Phenylalanine, tyrosine and tryptophan biosynthesis in Pedobacter heparinus DSM 2366
Subsystem of KBase model GCF_000023825.1, a genome-scale metabolic model of Pedobacter heparinus DSM 2366. It holds 19 reactions and 18 genes.
The model file names no subsystems; reactions are grouped by the subsystem or pathway that their identifiers have in BiGG, VMH, KEGG or MetaCyc, so a group may be only a fragment of its pathway.

1. ATP:shikimate 3-phosphotransferase (rxn01739_c0), EC 2.7.1.71
   ATP + Shikimate ⇌ ADP + H+ + 3-phosphoshikimate  (cytosol)
   Genes: PHEP_RS18255
   KEGG R02412

2. Phosphoenolpyruvate:3-phosphoshikimate 5-O-(1-carboxyvinyl)-transferase (rxn02476_c0), EC 2.5.1.19
   Phosphoenolpyruvate + 3-phosphoshikimate ⇌ Phosphate + 5-O--1-Carboxyvinyl-3-phosphoshikimate  (cytosol)
   Genes: PHEP_RS07560
   KEGG R03460

3. 5-O-(1-Carboxyvinyl)-3-phosphoshikimate phosphate-lyase (chorismate-forming) (rxn01255_c0), EC 4.2.3.5
   5-O--1-Carboxyvinyl-3-phosphoshikimate → Phosphate + Chorismate  (cytosol)
   Genes: PHEP_RS07555
   KEGG R01714

4. Chorismate pyruvate-lyase (amino-accepting) (rxn00727_c0), EC 4.1.3.27
   L-Glutamine + Chorismate → Pyruvate + L-Glutamate + H+ + Anthranilate  (cytosol)
   Genes: PHEP_RS20795 and PHEP_RS20790
   KEGG R00986

5. N-(5-Phospho-D-ribosyl)anthranilate:pyrophosphate phosphoribosyl-transferase (rxn00791_c0), EC 2.4.2.18
   Anthranilate + PRPP → PPi + H+ + N-5-phosphoribosyl-anthranilate  (cytosol)
   Genes: PHEP_RS15010
   KEGG R01073

6. N-(5-Phospho-beta-D-ribosyl)anthranilate ketol-isomerase (rxn02508_c0), EC 5.3.1.24
   N-5-phosphoribosyl-anthranilate ⇌ 1-(2-carboxyphenylamino)-1-deoxyribulose 5-phosphate  (cytosol)
   Genes: PHEP_RS15005
   KEGG R03509

7. 1-(2-Carboxyphenylamino)-1-deoxy-D-ribulose-5-phosphate carboxy-lyase(cyclizing) (rxn02507_c0), EC 4.1.1.48
   H+ + 1-(2-carboxyphenylamino)-1-deoxyribulose 5-phosphate → H2O + CO2 + Indoleglycerol phosphate  (cytosol)
   Genes: PHEP_RS20785
   KEGG R03508

8. (1S,2R)-1-C-(indol-3-yl)glycerol 3-phosphate D-glyceraldehyde-3-phosphate-lyase (rxn01682_c0), EC 4.1.2.8, 4.2.1.20
   Indoleglycerol phosphate ⇌ Glyceraldehyde3-phosphate + indol  (cytosol)
   Genes: PHEP_RS14995 and PHEP_RS15000
   KEGG R02340

9. L-serine hydro-lyase (adding indole; L-tryptophan-forming) (rxn00474_c0), EC 4.2.1.122, 4.2.1.20
   L-Serine + indol → H2O + L-Tryptophan  (cytosol)
   Genes: PHEP_RS14995 and PHEP_RS15000
   KEGG R00674

10. chorismate pyruvate-lyase (amino-accepting; anthranilate-forming) (rxn00726_c0), EC 4.1.3.27
   NH3 + Chorismate → H2O + Pyruvate + H+ + Anthranilate  (cytosol)
   Genes: PHEP_RS20795 and PHEP_RS20790
   KEGG R00985

11. Chorismate pyruvatemutase (rxn01256_c0), EC 5.4.99.5
   Chorismate → Prephenate  (cytosol)
   KEGG R01715

12. Prephenate:NAD+ oxidoreductase(decarboxylating) (rxn01268_c0), EC 1.3.1.12
   NAD + Prephenate → NADH + CO2 + p-hydroxyphenylpyruvate  (cytosol)
   Genes: PHEP_RS18930
   KEGG R01728

13. Prephenate:NADP+ oxidoreductase(decarboxylating) (rxn01269_c0), EC 1.3.1.13
   NADP + Prephenate → NADPH + CO2 + p-hydroxyphenylpyruvate  (cytosol)
   Genes: PHEP_RS18930
   KEGG R01730

14. prephenate hydro-lyase (decarboxylating; phenylpyruvate-forming) (rxn01000_c0), EC 4.2.1.51, 4.2.1.91
   H+ + Prephenate → H2O + CO2 + Phenylpyruvate  (cytosol)
   Genes: PHEP_RS07570
   KEGG R01373

15. L-arogenate:2-oxoglutarate aminotransferase (rxn01270_c0), EC 2.6.1.57, 2.6.1.78
   Oxaloacetate + Pretyrosine ⇌ L-Aspartate + Prephenate  (cytosol)
   Genes: PHEP_RS18925
   KEGG R01731

16. Shikimate:NADP+ 3-oxidoreductase (rxn01740_c0), EC 1.1.1.25, 1.1.1.282
   NADP + Shikimate ⇌ NADPH + H+ + 3-Dehydroshikimate  (cytosol)
   Genes: PHEP_RS20730
   KEGG R02413

17. Phosphoenolpyruvate:D-erythrose-4-phosphate C-(1-carboxyvinyl)transferase (phosphate hydrolysing, 2-carboxy-2-oxoethyl-forming) (rxn01332_c0), EC 2.5.1.54, 4.1.2.15
   H2O + Phosphoenolpyruvate + D-Erythrose4-phosphate → Phosphate + DAHP  (cytosol)
   Genes: PHEP_RS07565
   KEGG R01826

18. 2-Dehydro-3-deoxy-D-arabino-heptonate 7-phosphate phosphate-lyase (cyclyzing) (rxn02212_c0), EC 4.2.3.4
   DAHP → Phosphate + 5-Dehydroquinate  (cytosol)
   Genes: PHEP_RS02135 and PHEP_RS07575
   KEGG R03083

19. 3-Dehydroquinate hydro-lyase (rxn02213_c0), EC 4.2.1.10
   5-Dehydroquinate → H2O + 3-Dehydroshikimate  (cytosol)
   Genes: PHEP_RS10785
   KEGG R03084